One subsystem of S. cerevisiae genome-scale model (karinsasaki/metabolic-networks-modelling), a genome-scale metabolic model of Saccharomyces cerevisiae S288C: 5 reactions and 3 genes.

reaction | equation | compartment | EC | gene rule | PMID
D-3-hydroxyacyl-CoA dehydrogenase | (3S)-3-hydroxyacyl-CoA_C24H39N7O18P3SR + NAD(+)_C21H27N7O14P2 ⇌ 3-oxoacyl-CoAs_C24H37N7O18P3SR + NADH_C21H29N7O14P2 | cytosol | 1.1.1.- | FOX2 | -
3-ketoacyl-CoA thiolase, peroxisomal | 3-oxoacyl-CoAs_C24H37N7O18P3SR + coenzyme A_C21H36N7O16P3S → acetyl-CoA_C23H38N7O17P3S + acyl CoAs | cytosol | 2.3.1.16 | POT1 | -
Grouped fatty acid degradation | ATP_C10H16N5O13P3 [cytosol] + 7 coenzyme A_C21H36N7O16P3S [cytosol] + 7 FAD_C27H33N9O15P2 [mitochondria] + myristic acid_C14H28O2 [cytosol] + 7 NAD(+)_C21H27N7O14P2 [cytosol] → 7 acetyl-CoA_C23H38N7O17P3S [cytosol] + AMP_C10H14N5O7P [cytosol] + 7 FADH2_C27H35N9O15P2 [mitochondria] + 7 NADH_C21H29N7O14P2 [cytosol] + diphosphate_H4O7P2 [cytosol] | several | - | POX1 and FOX2 and POT1 | -
Grouped fatty acid degradation | ATP_C10H16N5O13P3 [cytosol] + 8 coenzyme A_C21H36N7O16P3S [cytosol] + 8 FAD_C27H33N9O15P2 [mitochondria] + 8 NAD(+)_C21H27N7O14P2 [cytosol] + palmitic acid_C16H32O2 [cytosol] → 8 acetyl-CoA_C23H38N7O17P3S [cytosol] + AMP_C10H14N5O7P [cytosol] + 8 FADH2_C27H35N9O15P2 [mitochondria] + 8 NADH_C21H29N7O14P2 [cytosol] + diphosphate_H4O7P2 [cytosol] | several | - | POX1 and FOX2 and POT1 | -
Grouped fatty acid degradation | ATP_C10H16N5O13P3 [cytosol] + 9 coenzyme A_C21H36N7O16P3S [cytosol] + 9 FAD_C27H33N9O15P2 [mitochondria] + 9 NAD(+)_C21H27N7O14P2 [cytosol] + stearic acid_C18H36O2 [cytosol] → 9 acetyl-CoA_C23H38N7O17P3S [cytosol] + AMP_C10H14N5O7P [cytosol] + 9 FADH2_C27H35N9O15P2 [mitochondria] + 9 NADH_C21H29N7O14P2 [cytosol] + diphosphate_H4O7P2 [cytosol] | several | - | POX1 and FOX2 and POT1 | -

Subsystem: Fatty acid degradation